Nucleotide interconversion in Pseudomonas aeruginosa 19BR
Subsystem of AGORA2 Pseudomonas aeruginosa 19BR, a genome-scale metabolic model of Pseudomonas aeruginosa 19BR, version 2.01. It holds 78 reactions and 63 genes.
Reactions are grouped by the subsystem they have in other AGORA2 strains.

1. Adenylate Kinase, EC 2.7.4.3
   AMP + ATP ⇌ 2 ADP  (cytoplasm)
   Genes: 1051003.3.4170_17.peg

2. Adentylate Kinase (GTP), EC 2.7.4.10, 2.7.4.4
   AMP + GTP ⇌ ADP + GDP  (cytoplasm)
   Genes: 1051003.3.4170_17.peg

3. Adenylate Cyclase, EC 4.6.1.1
   ATP → 3,5-cyclic AMP(1-) + Diphosphate  (cytoplasm)
   Genes: IAI_RS0121265 or IAI_RS0129815 or WP_019726168.1 or IAI_RS0130140 or WP_004352319.1 or IAI_RS0118675 or WP_004352319.1 or IAI_RS0118675 or IAI_RS0121265 or IAI_RS0130140 or WP_019726168.1 or IAI_RS0129815

4. 3, 5-Cyclic-Nucleotide Phosphodiesterase, EC 3.1.4.17, 3.1.4.53
   3,5-cyclic AMP(1-) + Water → AMP + proton  (cytoplasm)
   Genes: IAI_RS0128535

5. ADPribose Diphosphatase, EC 3.6.1.13
   ADPribose + Water → AMP + 2 proton + alpha-D-Ribose 5-phosphate  (cytoplasm)
   Genes: IAI_RS0116085 or WP_019726605.1 or IAI_RS0128545

6. Adenosine Monophosphate Deaminase, EC 3.5.4.17, 3.5.4.6
   AMP + Water + proton → IMP + Ammonium  (cytoplasm)
   Genes: WP_009459621.1

7. Adenylosuccinate Synthase, EC 6.3.4.4
   L-aspartate + GTP + IMP → N6-(1,2-Dicarboxyethyl)-AMP + GDP + 2 proton + hydrogenphosphate  (cytoplasm)
   Genes: 1051003.3.5640.peg

8. IMP Dehydrogenase, EC 1.1.1.205
   Water + IMP + Nicotinamide adenine dinucleotide → proton + Nicotinamide adenine dinucleotide - reduced + Xanthosine 5-phosphate  (cytoplasm)
   Genes: 1051003.3.4260_19.peg

9. GMP Synthase, EC 6.3.5.2
   ATP + L-glutamine + Water + Xanthosine 5-phosphate → AMP + L-glutamate + GMP + 2 proton + Diphosphate  (cytoplasm)
   Genes: 1051003.3.4261_17.peg

10. Guanylate Kinase (GMP:ATP), EC 2.7.4.8
   ATP + GMP ⇌ ADP + GDP  (cytoplasm)
   Genes: IAI_RS0119525 or WP_003098317.1 or IAI_RS0130460 or WP_003098317.1 or IAI_RS0130460 or IAI_RS0119525

11. guanylate kinase (GMPdATP), EC 2.7.4.8
   dATP + GMP ⇌ dADP + GDP  (cytoplasm)
   Genes: IAI_RS0119525 or IAI_RS0130460 or WP_003098317.1

12. adenylate kinase (dATP)
   AMP + dATP ⇌ ADP + dADP  (cytoplasm)
   Genes: 1051003.3.4170_17.peg

13. Nucleoside-Diphosphate Kinase (ATP:dADP), EC 2.7.4.6
   ATP + dADP ⇌ ADP + dATP  (cytoplasm)
   Genes: IAI_RS0121635 or WP_019726614.1

14. ATP:AMP Phosphotransferase Ec:2.7.4.11
   ATP + dAMP(2-) ⇌ ADP + dADP  (cytoplasm)
   Genes: WP_003092485.1 or IAI_RS0121010

15. 5-Nucleotidase (GMP), EC 3.1.3.5
   GMP + Water → Guanosine + hydrogenphosphate  (cytoplasm)
   Genes: WP_003118497.1

16. Guanosine ribohydrolase, EC 3.2.2.1
   Guanosine + Water → Guanine + D-ribose  (cytoplasm)
   Genes: IAI_RS0100760

17. Guanosine Aminohydrolase, EC 3.5.4.15
   Guanosine + Water + proton ⇌ Ammonium + xanthosine  (cytoplasm)
   Genes: WP_003095888.1 or IAI_RS0129025

18. Purine-Nucleoside Phosphorylase (Xanthosine), EC 2.4.2.-, 2.4.2.1
   hydrogenphosphate + xanthosine ⇌ alpha-D-Ribose 1-phosphate + Xanthine  (cytoplasm)
   Genes: IAI_RS0101605

19. Purine-Nucleoside Phosphorylase (Adenosine), EC 2.4.2.1
   Adenosine + hydrogenphosphate ⇌ Adenine + alpha-D-Ribose 1-phosphate  (cytoplasm)
   Genes: IAI_RS0101605

20. Xanthosine hydrolase, EC 3.2.2.8
   Water + xanthosine → D-ribose + Xanthine  (cytoplasm)
   Genes: IAI_RS0100760

21. 5-Nucleotidase (XMP), EC 3.1.3.5
   Water + Xanthosine 5-phosphate → hydrogenphosphate + xanthosine  (cytoplasm)
   Genes: WP_003118497.1

22. AMP nucleosidase, EC 3.2.2.4
   AMP + Water → Adenine + alpha-D-Ribose 5-phosphate  (cytoplasm)
   Genes: WP_003093138.1 or IAI_RS0122465

23. Ap4A hydrolase, EC 3.6.1.41
   P(1),P(4)-bis(5-adenosyl) tetraphosphate(4-) + Water → 2 ADP + 2 proton  (cytoplasm)
   Genes: IAI_RS0103055

24. 3, 5-Bisphosphate Nucleotidase, EC 3.1.3.7, 3.1.3.97
   Water + adenosine 3,5-bismonophosphate(4-) → AMP + hydrogenphosphate  (cytoplasm)
   Genes: IAI_RS0129640

25. 3,5-Cyclic-nucleotide 5-nucleotidohydrolase
   3,5-Cyclic nucleotide + Water ⇌ Nucleoside 5-phosphate  (cytoplasm)
   Genes: IAI_RS0128535

26. Cytidylate Kinase (CMP), EC 2.7.4.14, 2.7.4.25
   ATP + CMP ⇌ ADP + CDP  (cytoplasm)
   Genes: WP_003091443.1 or IAI_RS0118395

27. adenylate kinase (CTP)
   AMP + CTP ⇌ ADP + CDP  (cytoplasm)
   Genes: 1051003.3.4170_17.peg

28. Nucleoside-Diphosphate Kinase (ATP:CDP), EC 2.7.4.6
   ATP + CDP ⇌ ADP + CTP  (cytoplasm)
   Genes: IAI_RS0121635 or WP_019726614.1

29. dCTP deaminase, EC 3.5.4.13
   CTP + Water + proton → Ammonium + UTP  (cytoplasm)
   Genes: WP_003092017.1 or IAI_RS0120075

30. CTP Synthase (NH3), EC 6.3.4.2
   ATP + Ammonium + UTP → ADP + CTP + 2 proton + hydrogenphosphate  (cytoplasm)
   Genes: IAI_RS0120765 or IAI_RS0120195 or WP_003092065.1

31. ribonucleoside-triphosphate reductase (CTP), EC 1.17.4.2
   CTP + Reduced thioredoxin → dCTP + Water + Oxidized thioredoxin  (cytoplasm)
   Genes: IAI_RS0110065

32. adenylate kinase (dCTP)
   AMP + dCTP ⇌ ADP + dCDP  (cytoplasm)
   Genes: 1051003.3.4170_17.peg

33. Cytidylate Kinase (dCMP), EC 2.7.4.13, 2.7.4.14, 2.7.4.25
   ATP + dCMP ⇌ ADP + dCDP  (cytoplasm)
   Genes: IAI_RS0118395 or WP_003091443.1

34. Nucleoside-Diphosphate Kinase (ATP:dCDP), EC 2.7.4.6
   ATP + dCDP ⇌ ADP + dCTP  (cytoplasm)
   Genes: IAI_RS0121635 or WP_019726614.1

35. dCTP deaminase, EC 3.5.4.13
   dCTP + Water + proton → dUTP + Ammonium  (cytoplasm)
   Genes: IAI_RS0120075 or WP_003092017.1

36. adenylate kinase (dUTP)
   AMP + dUTP ⇌ ADP + dUDP  (cytoplasm)
   Genes: 1051003.3.4170_17.peg

37. Nucleoside-Diphosphate Kinase (ATP:dUDP), EC 2.7.4.6
   ATP + dUDP ⇌ ADP + dUTP  (cytoplasm)
   Genes: IAI_RS0121635 or WP_019726614.1

38. ATP:dUMP Phosphotransferase, EC 3.2.1.18
   ATP + dUMP ⇌ ADP + dUDP  (cytoplasm)
   Genes: IAI_RS0119525 or IAI_RS0130460 or WP_003098317.1

39. Nucleoside-Diphosphate Kinase (ATP:UDP), EC 2.7.4.6
   ATP + UDP ⇌ ADP + UTP  (cytoplasm)
   Genes: 1051003.3.4300_16.peg

40. ribonucleoside-triphosphate reductase (UTP), EC 1.17.4.2
   Reduced thioredoxin + UTP → dUTP + Water + Oxidized thioredoxin  (cytoplasm)
   Genes: IAI_RS0110065

41. Uridine triphosphate:AMP phosphotransferase, EC 2.7.4.10
   AMP + UTP ⇌ ADP + UDP  (cytoplasm)
   Genes: 1051003.3.4170_17.peg

42. Ribonucleoside-Diphosphate Reductase (CDP), EC 1.17.4.1
   CDP + Reduced thioredoxin → dCDP + Water + Oxidized thioredoxin  (cytoplasm)
   Genes: IAI_RS0106035 or IAI_RS0106040

43. Deoxyguanylate Kinase (dGMP:ATP), EC 2.7.4.12, 2.7.4.13, 2.7.4.8
   ATP + dGMP ⇌ ADP + dGDP  (cytoplasm)
   Genes: WP_003098317.1 or IAI_RS0130460 or IAI_RS0119525 or IAI_RS0119525 or IAI_RS0130460 or WP_003098317.1

44. adenylate kinase (dGTP)
   AMP + dGTP ⇌ ADP + dGDP  (cytoplasm)
   Genes: 1051003.3.4170_17.peg

45. Nucleoside-Diphosphate Kinase (ATP:dGDP), EC 2.7.4.6
   ATP + dGDP ⇌ ADP + dGTP  (cytoplasm)
   Genes: IAI_RS0121635 or WP_019726614.1

46. Nucleoside triphosphate tripolyhydrolase, EC 3.1.5.1
   dGTP + Water → Deoxyguanosine + triphosphate(5-)  (cytoplasm)
   Genes: WP_003091265.1

47. adenylate kinase (Inorganic triphosphate), EC 2.7.4.3
   AMP + triphosphate(5-) ⇌ ADP + Diphosphate  (cytoplasm)
   Genes: WP_003092485.1 or IAI_RS0121010

48. Deoxyuridine Kinase (ATP:Deoxyuridine), EC 2.7.1.145, 2.7.1.21
   ATP + Deoxyuridine → ADP + dUMP + proton  (cytoplasm)
   Genes: WP_019726016.1

49. Thymidylate Synthase, EC 2.1.1.45
   dUMP + 5,10-Methylenetetrahydrofolate → 7,8-Dihydrofolate + dTMP  (cytoplasm)
   Genes: 1051003.3.357_20.peg

50. DTMP Kinase, EC 2.7.4.12, 2.7.4.13, 2.7.4.9
   ATP + dTMP → ADP + dTDP  (cytoplasm)
   Genes: WP_003091125.1 or IAI_RS0117350

51. adenylate kinase (dTTP)
   AMP + dTTP ⇌ ADP + dTDP  (cytoplasm)
   Genes: 1051003.3.4170_17.peg

52. Nucleoside-Diphosphate Kinase (ATP:dTDP), EC 2.7.4.6
   ATP + dTDP ⇌ ADP + dTTP  (cytoplasm)
   Genes: IAI_RS0121635 or WP_019726614.1

53. Deoxyuridine Phosphorylase, EC 2.4.2.1, 2.4.2.2, 2.4.2.3, 2.4.2.4
   Deoxyuridine + hydrogenphosphate ⇌ 2-Deoxy-D-ribose 1-phosphate + uracil  (cytoplasm)
   Genes: IAI_RS0101605

54. GTP 8,9-hydrolase (phosphate-forming)
   GTP + 3 Water ⇌ 2-Amino-5-formylamino-6-(5-phosphoribosylamino)pyrimidin-4(3H)-one + proton + 2 hydrogenphosphate  (cytoplasm)
   Genes: WP_003106724.1

55. Inosine hydrolase, EC 3.2.2.8
   Water + Inosine → Hypoxanthine + D-ribose  (cytoplasm)
   Genes: IAI_RS0100760

56. hypoxanthine dehydrogenase, EC 1.17.1.4
   Water + Hypoxanthine + Nicotinamide adenine dinucleotide → proton + Nicotinamide adenine dinucleotide - reduced + Xanthine  (cytoplasm)
   Genes: IAI_RS0110125 or IAI_RS0107960 or IAI_RS0107965 or IAI_RS0107965

57. Nucleoside-Diphosphate Kinase (ATP:GDP), EC 2.7.4.6
   ATP + GDP ⇌ ADP + GTP  (cytoplasm)
   Genes: IAI_RS0121635 or WP_019726614.1

58. Nucleoside-Diphosphate Kinase (ATP:DIDP), EC 2.7.4.6
   ATP + dIDP ⇌ ADP + dITP(4-)  (cytoplasm)
   Genes: WP_019726614.1

59. ATP:nucleoside-phosphate phosphotransferase
   ATP + Nucleoside phosphate ⇌ ADP + Nucleoside diphosphate  (cytoplasm)
   Genes: IAI_RS0119525 or WP_003098317.1 or IAI_RS0130460

60. 5-Nucleotidase (dAMP), EC 3.1.3.5, 3.1.3.89
   dAMP(2-) + Water → 2-deoxyadenosine + hydrogenphosphate  (cytoplasm)
   Genes: WP_003118497.1

61. Deoxyadenosine Deaminase, EC 3.5.4.4
   2-deoxyadenosine + Water + proton → Deoxyinosine + Ammonium  (cytoplasm)
   Genes: IAI_RS0100785 or WP_003112641.1

62. 5-Nucleotidase (AMP), EC 3.1.3.5
   AMP + Water → Adenosine + hydrogenphosphate  (cytoplasm)
   Genes: WP_003118497.1

63. Adenosine Kinase, EC 2.7.1.20, 2.7.1.74
   Adenosine + ATP → ADP + AMP + proton  (cytoplasm)
   Genes: IAI_RS0125595 or WP_003112838.1

64. 5-Nucleotidase (dGMP), EC 3.1.3.5, 3.1.3.89
   dGMP + Water → Deoxyguanosine + hydrogenphosphate  (cytoplasm)
   Genes: WP_003118497.1

65. 3, 5-Cyclic-Nucleotide Phosphodiesterase, EC 3.1.4.17, 3.1.4.35
   3,5-cyclic GMP(1-) + Water → GMP + proton  (cytoplasm)
   Genes: IAI_RS0128535

66. guanosine-3,5-bis(diphosphate) 3-diphosphatase, EC 3.1.7.2
   Water + Guanosine 3,5-bis(diphosphate) → GDP + Diphosphate  (cytoplasm)
   Genes: WP_003096603.1 or IAI_RS0104865 or IAI_RS0130470

67. ATP:pseudouridine 5-phosphotransferase
   ATP + Pseudouridine ⇌ ADP + proton + Pseudouridine 5-phosphate  (cytoplasm)
   Genes: IAI_RS0109725 or WP_019726099.1

68. Ribonucleoside-Diphosphate Reductase (ADP), EC 1.17.4.1
   ADP + Reduced thioredoxin → dADP + Water + Oxidized thioredoxin  (cytoplasm)
   Genes: IAI_RS0106035 or IAI_RS0106040

69. Ribonucleoside-Diphosphate Reductase (GDP), EC 1.17.4.1
   GDP + Reduced thioredoxin → dGDP + Water + Oxidized thioredoxin  (cytoplasm)
   Genes: IAI_RS0106035 or IAI_RS0106040

70. Ribonucleoside-Diphosphate Reductase (UDP), EC 1.17.4.1
   Reduced thioredoxin + UDP → dUDP + Water + Oxidized thioredoxin  (cytoplasm)
   Genes: IAI_RS0106035 or IAI_RS0106040

71. ribonucleoside-triphosphate reductase (ATP), EC 1.17.4.2
   ATP + Reduced thioredoxin → dATP + Water + Oxidized thioredoxin  (cytoplasm)
   Genes: IAI_RS0110065

72. ribonucleoside-triphosphate reductase (GTP), EC 1.17.4.2
   GTP + Reduced thioredoxin → dGTP + Water + Oxidized thioredoxin  (cytoplasm)
   Genes: IAI_RS0110065

73. Sulfate Adenylyltransferase, EC 2.7.7.4
   ATP + proton + sulfate → 5-adenylyl sulfate(2-) + Diphosphate  (cytoplasm)
   Genes: 1051003.3.5016_9.peg or 1051003.3.5017_10.peg

74. Adenylyl-Sulfate Kinase, EC 2.7.1.25
   5-adenylyl sulfate(2-) + ATP → ADP + proton + Phosphoadenosine phosphosulfate  (cytoplasm)
   Genes: 1051003.3.1445.peg or 1051003.3.5016_9.peg

75. Thymidine Kinase (ATP:Thymidine), EC 2.7.1.145, 2.7.1.21
   ATP + Thymidine → ADP + dTMP + proton  (cytoplasm)
   Genes: WP_019726016.1

76. UMP Kinase, EC 2.7.4.14, 2.7.4.22, 2.7.4.4
   ATP + UMP ⇌ ADP + UDP  (cytoplasm)
   Genes: IAI_RS0121010 or WP_003092485.1 or WP_003098317.1 or IAI_RS0130460 or IAI_RS0119525

77. ITPcytidine 5-phosphotransferase, EC 2.7.4.14
   Cytidine + ITP(3-) → CMP + proton + IDP(3-)  (cytoplasm)
   Genes: WP_003091443.1 or IAI_RS0118395

78. Nucleoside-Diphosphate Kinase (ATP:IDP), EC 2.7.4.6
   ATP + IDP(3-) ⇌ ADP + ITP(3-)  (cytoplasm)
   Genes: IAI_RS0121635 or WP_019726614.1

Genes: 1051003.3.4170_17.peg, WP_003092485.1, IAI_RS0121010, IAI_RS0121265, IAI_RS0129815, WP_019726168.1, IAI_RS0130140, WP_004352319.1, IAI_RS0118675, IAI_RS0125595, WP_003112838.1, IAI_RS0116085, WP_019726605.1, IAI_RS0128545, 1051003.3.1445.peg, 1051003.3.5016_9.peg, 1051003.3.5640.peg, WP_009459621.1, WP_003093138.1, IAI_RS0122465, IAI_RS0103055, IAI_RS0129640, IAI_RS0128535, IAI_RS0120765, IAI_RS0120195, WP_003092065.1, WP_003091443.1, IAI_RS0118395, IAI_RS0100785, WP_003112641.1, IAI_RS0120075, WP_003092017.1, WP_003098317.1, IAI_RS0130460, IAI_RS0119525, WP_003091125.1, IAI_RS0117350, WP_019726016.1, IAI_RS0101605, 1051003.3.4261_17.peg, IAI_RS0100760, WP_003106724.1, IAI_RS0110125, IAI_RS0107960, IAI_RS0107965, 1051003.3.4260_19.peg, IAI_RS0121635, WP_019726614.1, 1051003.3.4300_16.peg, WP_003118497.1, WP_003091265.1, WP_003096603.1, IAI_RS0104865, IAI_RS0130470, IAI_RS0109725, WP_019726099.1, IAI_RS0106035, IAI_RS0106040, IAI_RS0110065, 1051003.3.5017_10.peg, 1051003.3.357_20.peg, WP_003095888.1, IAI_RS0129025